Pathway: Metabolic pathways - Lysinibacillus irui (part 3 of 7)
KEGG pathway liu01100
Organism: Lysinibacillus irui (Prokaryotes > Bacteria > Bacilli > Lysinibacillus)
The steps and any description are KEGG's general ones. This genome's genes are matched to them by orthology.
Only part of this genome's gene assignments is listed here.

[Histidine degradation, histidine => N-formiminoglutamate => glutamate (module M00045, complete in this genome)]
(4) N-Formimino-L-glutamate <=> N-Formyl-L-glutamate. Reaction R02286.
(5) N-Formyl-L-glutamate <=> L-Glutamate. Reaction R00525.
- Alternative to steps 4-5: N-Formimino-L-glutamate <=> L-Glutamate. N-Formimino-L-glutamate + H2O <=> L-Glutamate + Formamide (R02285, EC 3.5.3.8). Catalysed by formiminoglutamase: hutG (OU989_12455), OU989_17820.

[Assimilatory sulfate reduction, sulfate => H2S (module M00176, complete in this genome)]
(1) Sulfate <=> Adenylyl sulfate. ATP + Sulfate <=> Diphosphate + Adenylyl sulfate (R00529, EC 2.7.7.4). Catalysed by sulfate adenylyltransferase: sat (OU989_17475).
(2) Adenylyl sulfate <=> 3'-Phosphoadenylyl sulfate. ATP + Adenylyl sulfate <=> ADP + 3'-Phosphoadenylyl sulfate (R00509, EC 2.7.1.25). Catalysed by adenylylsulfate kinase: cysC (OU989_17470).
(3) 3'-Phosphoadenylyl sulfate <=> Sulfite. Thioredoxin + 3'-Phosphoadenylyl sulfate <=> Thioredoxin disulfide + Sulfite + Adenosine 3',5'-bisphosphate (R02021, EC 1.8.4.8). Catalysed by phosphoadenosine phosphosulfate reductase: OU989_17485.
(4) Sulfite <=> Hydrogen sulfide. Hydrogen sulfide + 3 NADP+ + 3 H2O <=> Sulfite + 3 NADPH + 3 H+ (R00858, EC 1.8.1.2). Catalysed by sulfite reductase (NADPH) flavoprotein alpha-component: OU989_17515; sulfite reductase (NADPH) hemoprotein beta-component: cysI (OU989_17510).

[Glycine cleavage system (module M00621, complete in this genome)]
(1) Glycine + Lipoylprotein <=> [Protein]-S8-aminomethyldihydrolipoyllysine + CO2 (R03425, EC 1.4.4.2). Catalysed by glycine cleavage system P protein (glycine dehydrogenase) subunit 1: gcvPA (OU989_12885), gcvPA (OU989_14485); glycine cleavage system P protein (glycine dehydrogenase) subunit 2: gcvPB (OU989_12880), gcvPB (OU989_14480).
(2) [Protein]-S8-aminomethyldihydrolipoyllysine + Tetrahydrofolate <=> Dihydrolipoylprotein + 5,10-Methylenetetrahydrofolate + Ammonia (R04125, EC 2.1.2.10). Catalysed by glycine cleavage system T protein (aminomethyltransferase): gcvT (OU989_14490).
(3) Dihydrolipoylprotein <=> Lipoylprotein. Dihydrolipoylprotein + NAD+ <=> Lipoylprotein + NADH + H+ (R03815, EC 1.8.1.4). Catalysed by dihydrolipoyl dehydrogenase: lpdA.
(4) From the substrate of step 2: Glycine + Tetrahydrofolate <=> Ammonia + 5,10-Methylenetetrahydrofolate. Glycine + Tetrahydrofolate + NAD+ <=> 5,10-Methylenetetrahydrofolate + Ammonia + CO2 + NADH + H+ (R01221, EC 1.4.1.27). Catalysed by glycine cleavage system P protein (glycine dehydrogenase) subunit 1: gcvPA; glycine cleavage system P protein (glycine dehydrogenase) subunit 2: gcvPB; dihydrolipoyl dehydrogenase: lpdA; glycine cleavage system T protein (aminomethyltransferase): gcvT; glycine cleavage system H protein: gcvH (OU989_17780).

[Leucine biosynthesis, 2-oxoisovalerate => 2-oxoisocaproate (module M00432, complete in this genome)]
(1) 3-Methyl-2-oxobutanoic acid + Acetyl-CoA <=> alpha-Isopropylmalate. alpha-Isopropylmalate + CoA <=> Acetyl-CoA + 3-Methyl-2-oxobutanoic acid + H2O (R01213, EC 2.3.3.13). Catalysed by 2-isopropylmalate synthase: OU989_13260, OU989_20640.
(2) alpha-Isopropylmalate => (2R,3S)-3-Isopropylmalate. alpha-Isopropylmalate <=> 2-Isopropylmaleate + H2O (R03968, EC 4.2.1.33). Catalysed by 3-isopropylmalate/(R)-2-methylmalate dehydratase large subunit: leuC (OU989_13250); 3-isopropylmalate/(R)-2-methylmalate dehydratase small subunit: leuD (OU989_13245). Then: (2R,3S)-3-Isopropylmalate <=> 2-Isopropylmaleate + H2O (R04001, EC 4.2.1.33). Catalysed by 3-isopropylmalate/(R)-2-methylmalate dehydratase large subunit: leuC; 3-isopropylmalate/(R)-2-methylmalate dehydratase small subunit: leuD.
(3) (2R,3S)-3-Isopropylmalate <=> 4-Methyl-2-oxopentanoate. (2R,3S)-3-Isopropylmalate + NAD+ <=> (2S)-2-Isopropyl-3-oxosuccinate + NADH + H+ (R04426, EC 1.1.1.85). Catalysed by 3-isopropylmalate dehydrogenase: leuB (OU989_13255). Then: 4-Methyl-2-oxopentanoate + CO2 <=> (2S)-2-Isopropyl-3-oxosuccinate (R01652). Non-enzymatic.

[Fatty acid biosynthesis, initiation (module M00082, complete in this genome)]
(1) Acetyl-CoA <=> Malonyl-CoA. ATP + Acetyl-CoA + HCO3- <=> ADP + Orthophosphate + Malonyl-CoA (R00742, EC 6.4.1.2). Catalysed by acetyl-CoA carboxylase, biotin carboxylase subunit: OU989_02055, accC (OU989_13930); acetyl-CoA carboxylase carboxyl transferase subunit alpha: OU989_16425; acetyl-CoA carboxylase carboxyl transferase subunit beta: accD (OU989_16430); acetyl-CoA carboxylase biotin carboxyl carrier protein: OU989_02060, accB (OU989_13935).
(2) Malonyl-CoA <=> Malonyl-[acyl-carrier protein]. Malonyl-CoA + Acyl-carrier protein <=> CoA + Malonyl-[acyl-carrier protein] (R01626, EC 2.3.1.39). Catalysed by [acyl-carrier-protein] S-malonyltransferase: fabD (OU989_04555).
(3) From the substrate of step 1: Acetyl-CoA <=> Acetyl-[acyl-carrier protein]. Reaction R01624.
(4) Acetyl-[acyl-carrier protein] + Malonyl-[acyl-carrier protein] <=> Acetoacetyl-[acp]. Reaction R04355 (fabF), as in step 1 of module M00083.
- Alternative to steps 3-4: Acetyl-CoA + Malonyl-[acyl-carrier protein] <=> Acetoacetyl-[acp]. Acetyl-CoA + Malonyl-[acyl-carrier protein] <=> Acetoacetyl-[acp] + CoA + CO2 (R10707, EC 2.3.1.180). Catalysed by 3-oxoacyl-[acyl-carrier-protein] synthase III: OU989_03270, OU989_05415, OU989_11670.

[Proline metabolism (module M00972, complete in this genome)]
(1) L-Ornithine <=> L-Glutamate 5-semialdehyde. L-Ornithine + 2-Oxoglutarate <=> L-Glutamate 5-semialdehyde + L-Glutamate (R00667, EC 2.6.1.13). Catalysed by ornithine--oxo-acid transaminase: OU989_17365.
(2) L-Glutamate 5-semialdehyde <=> (S)-1-Pyrroline-5-carboxylate. L-Glutamate 5-semialdehyde <=> (S)-1-Pyrroline-5-carboxylate + H2O (R03314). Non-enzymatic.
(3) (S)-1-Pyrroline-5-carboxylate <=> L-Proline. L-Proline + NAD+ <=> (S)-1-Pyrroline-5-carboxylate + NADH + H+ (R01248, EC 1.5.1.2). Catalysed by pyrroline-5-carboxylate reductase: proC (OU989_13405). Alternatively: L-Proline + NADP+ <=> (S)-1-Pyrroline-5-carboxylate + NADPH + H+ (R01251, EC 1.5.1.2). Catalysed by pyrroline-5-carboxylate reductase: proC.
(4) L-Proline <=> (S)-1-Pyrroline-5-carboxylate. L-Proline + Quinone <=> (S)-1-Pyrroline-5-carboxylate + Hydroquinone (R01253, EC 1.5.5.2). Catalysed by proline dehydrogenase: OU989_02825, OU989_05535, OU989_19665.

[Thiamine salvage pathway, HMP/HET => TMP (module M00899, complete in this genome)]
(1) 5-(2-Hydroxyethyl)-4-methylthiazole <=> 4-Methyl-5-(2-phosphooxyethyl)thiazole. ATP + 5-(2-Hydroxyethyl)-4-methylthiazole <=> ADP + 4-Methyl-5-(2-phosphooxyethyl)thiazole (R04448, EC 2.7.1.50). Catalysed by hydroxyethylthiazole kinase: thiM (OU989_16505).
(2) New starting compound: 4-Amino-5-hydroxymethyl-2-methylpyrimidine <=> 4-Amino-2-methyl-5-(phosphooxymethyl)pyrimidine. ATP + 4-Amino-5-hydroxymethyl-2-methylpyrimidine <=> ADP + 4-Amino-2-methyl-5-(phosphooxymethyl)pyrimidine (R03471, EC 2.7.1.49). Catalysed by hydroxymethylpyrimidine/phosphomethylpyrimidine kinase: thiD (OU989_16510).
(3) 4-Amino-2-methyl-5-(phosphooxymethyl)pyrimidine <=> 4-Amino-5-hydroxymethyl-2-methylpyrimidine diphosphate. ATP + 4-Amino-2-methyl-5-(phosphooxymethyl)pyrimidine <=> ADP + 4-Amino-5-hydroxymethyl-2-methylpyrimidine diphosphate (R04509, EC 2.7.4.7). Catalysed by hydroxymethylpyrimidine/phosphomethylpyrimidine kinase: thiD.
(4) 4-Amino-5-hydroxymethyl-2-methylpyrimidine diphosphate + 4-Methyl-5-(2-phosphooxyethyl)thiazole <=> Thiamin monophosphate. 4-Amino-5-hydroxymethyl-2-methylpyrimidine diphosphate + 4-Methyl-5-(2-phosphooxyethyl)thiazole <=> Diphosphate + Thiamin monophosphate (R03223, EC 2.5.1.3). Catalysed by thiamine-phosphate pyrophosphorylase: thiE (OU989_16515).

[Serine biosynthesis, glycerate-3P => serine (module M00020, complete in this genome)]
(1) 3-Phospho-D-glycerate <=> 3-Phosphonooxypyruvate. 3-Phospho-D-glycerate + NAD+ <=> 3-Phosphonooxypyruvate + NADH + H+ (R01513, EC 1.1.1.95). Catalysed by D-3-phosphoglycerate dehydrogenase / 2-oxoglutarate reductase: serA (OU989_18650).
(2) 3-Phosphonooxypyruvate <=> O-Phospho-L-serine. O-Phospho-L-serine + 2-Oxoglutarate <=> 3-Phosphonooxypyruvate + L-Glutamate (R04173, EC 2.6.1.52). Catalysed by phosphoserine aminotransferase: serC (OU989_14755).
(3) O-Phospho-L-serine <=> L-Serine. O-Phospho-L-serine + H2O <=> L-Serine + Orthophosphate (R00582, EC 3.1.3.3). Catalysed by phosphoserine phosphatase: OU989_18665.

[Proline biosynthesis, glutamate => proline (module M00015, complete in this genome)]
(1) L-Glutamate <=> L-Glutamyl 5-phosphate. ATP + L-Glutamate <=> ADP + L-Glutamyl 5-phosphate (R00239, EC 2.7.2.11). Catalysed by glutamate 5-kinase: proB (OU989_07965).
(2) L-Glutamyl 5-phosphate <=> L-Glutamate 5-semialdehyde. L-Glutamate 5-semialdehyde + Orthophosphate + NADP+ <=> L-Glutamyl 5-phosphate + NADPH + H+ (R03313, EC 1.2.1.41). Catalysed by glutamate-5-semialdehyde dehydrogenase: OU989_07960.
(3) L-Glutamate 5-semialdehyde <=> (S)-1-Pyrroline-5-carboxylate. L-Glutamate 5-semialdehyde <=> (S)-1-Pyrroline-5-carboxylate + H2O (R03314). Non-enzymatic.
(4) (S)-1-Pyrroline-5-carboxylate <=> L-Proline. Reaction R01251 (proC), as in step 3 of module M00972.

[Pyruvate oxidation, pyruvate => acetyl-CoA (module M00307, complete in this genome)]
(1) Pyruvate + Thiamin diphosphate => 2-(alpha-Hydroxyethyl)thiamine diphosphate. Pyruvate + Thiamin diphosphate <=> 2-(alpha-Hydroxyethyl)thiamine diphosphate + CO2 (R00014, EC 1.2.4.1, 2.2.1.6). Catalysed by pyruvate dehydrogenase E1 component subunit alpha: pdhA (OU989_03850); pyruvate dehydrogenase E1 component subunit beta: OU989_03855; acetolactate synthase I/II/III large subunit: ilvB (OU989_13275), OU989_22205; acetolactate synthase I/III small subunit: ilvN (OU989_13270).
(2) 2-(alpha-Hydroxyethyl)thiamine diphosphate + Enzyme N6-(lipoyl)lysine <=> [Dihydrolipoyllysine-residue acetyltransferase] S-acetyldihydrolipoyllysine + Thiamin diphosphate (R03270, EC 1.2.4.1). Catalysed by pyruvate dehydrogenase E1 component subunit alpha: pdhA; pyruvate dehydrogenase E1 component subunit beta: OU989_03855.
(3) [Dihydrolipoyllysine-residue acetyltransferase] S-acetyldihydrolipoyllysine => Acetyl-CoA + Enzyme N6-(dihydrolipoyl)lysine. Acetyl-CoA + Enzyme N6-(dihydrolipoyl)lysine <=> CoA + [Dihydrolipoyllysine-residue acetyltransferase] S-acetyldihydrolipoyllysine (R02569, EC 2.3.1.12). Catalysed by pyruvate dehydrogenase E2 component (dihydrolipoyllysine-residue acetyltransferase): OU989_03860.
- Alternative to steps 1-3: Pyruvate <=> Acetyl-CoA. Pyruvate + CoA + NAD+ <=> Acetyl-CoA + CO2 + NADH + H+ (R00209, EC 1.2.1.104). Catalysed by pyruvate dehydrogenase E1 component subunit alpha: pdhA; pyruvate dehydrogenase E1 component subunit beta: OU989_03855; dihydrolipoyl dehydrogenase: lpdA; pyruvate dehydrogenase E2 component (dihydrolipoyllysine-residue acetyltransferase): OU989_03860. Alternatively: 2 Reduced ferredoxin + Acetyl-CoA + CO2 + 2 H+ <=> 2 Oxidized ferredoxin + Pyruvate + CoA (R01196, EC 1.2.7.11). Catalysed by 2-oxoglutarate/2-oxoacid ferredoxin oxidoreductase subunit alpha: OU989_05190; 2-oxoglutarate/2-oxoacid ferredoxin oxidoreductase subunit beta: OU989_05195.
(4) Enzyme N6-(dihydrolipoyl)lysine <=> Enzyme N6-(lipoyl)lysine. Reaction R07618 (lpdA), as in step 6 of module M00009.

[Phosphatidylcholine (PC) biosynthesis, PE => PC (module M00091, complete in this genome)]
(1) Phosphatidylethanolamine <=> Phosphatidyl-N-methylethanolamine. S-Adenosyl-L-methionine + Phosphatidylethanolamine <=> S-Adenosyl-L-homocysteine + Phosphatidyl-N-methylethanolamine (R02056, EC 2.1.1.17). Catalysed by phosphatidylethanolamine/phosphatidyl-N-methylethanolamine N-methyltransferase: OU989_11460.
(2) Phosphatidyl-N-methylethanolamine <=> Phosphatidyl-N-dimethylethanolamine. S-Adenosyl-L-methionine + Phosphatidyl-N-methylethanolamine <=> S-Adenosyl-L-homocysteine + Phosphatidyl-N-dimethylethanolamine (R03424, EC 2.1.1.71). Catalysed by phosphatidylethanolamine/phosphatidyl-N-methylethanolamine N-methyltransferase: OU989_11460.
(3) Phosphatidyl-N-dimethylethanolamine <=> Phosphatidylcholine. S-Adenosyl-L-methionine + Phosphatidyl-N-dimethylethanolamine <=> S-Adenosyl-L-homocysteine + Phosphatidylcholine (R01320, EC 2.1.1.71). Catalysed by phosphatidylethanolamine/phosphatidyl-N-methylethanolamine N-methyltransferase: OU989_11460.

[Phosphatidylethanolamine (PE) biosynthesis, PA => PS => PE (module M00093, complete in this genome)]
(1) Phosphatidate <=> CDP-diacylglycerol. CTP + Phosphatidate <=> Diphosphate + CDP-diacylglycerol (R01799, EC 2.7.7.41). Catalysed by phosphatidate cytidylyltransferase: OU989_04905.
(2) CDP-diacylglycerol <=> Phosphatidylserine. CDP-diacylglycerol + L-Serine <=> CMP + Phosphatidylserine (R01800, EC 2.7.8.8). Catalysed by CDP-diacylglycerol---serine O-phosphatidyltransferase: pssA (OU989_15240).
(3) Phosphatidylserine <=> Phosphatidylethanolamine. Phosphatidylserine <=> Phosphatidylethanolamine + CO2 (R02055, EC 4.1.1.65). Catalysed by phosphatidylserine decarboxylase: OU989_15235.

[Arginine biosynthesis, ornithine => arginine (module M00844, complete in this genome)]
(1) Carbamoyl phosphate + L-Ornithine <=> L-Citrulline. Carbamoyl phosphate + L-Ornithine <=> Orthophosphate + L-Citrulline (R01398, EC 2.1.3.3). Catalysed by ornithine carbamoyltransferase: argF (OU989_16270).
(2) L-Citrulline + L-Aspartate <=> N-(L-Arginino)succinate. ATP + L-Citrulline + L-Aspartate <=> AMP + Diphosphate + N-(L-Arginino)succinate (R01954, EC 6.3.4.5). Catalysed by argininosuccinate synthase: OU989_13380.
(3) N-(L-Arginino)succinate <=> L-Arginine + Fumarate. N-(L-Arginino)succinate <=> Fumarate + L-Arginine (R01086, EC 4.3.2.1). Catalysed by argininosuccinate lyase: argH (OU989_00705), argH (OU989_13375).

[Lipoic acid biosynthesis, animals and bacteria, octanoyl-ACP => dihydrolipoyl-H => dihydrolipoyl-E2 (module M00883, complete in this genome)]
(1) Octanoyl-[acp] <=> [Glycine cleavage system H]-N6-octanoyl-L-lysine. Octanoyl-[acp] + Glycine cleavage system H <=> [Glycine cleavage system H]-N6-octanoyl-L-lysine + Acyl-carrier protein (R12428, EC 2.3.1.181). Catalysed by lipoyl(octanoyl) transferase: OU989_14035.
(2) [Glycine cleavage system H]-N6-octanoyl-L-lysine <=> Dihydrolipoylprotein. [Glycine cleavage system H]-N6-octanoyl-L-lysine + [Fe-S] cluster scaffold protein carrying a [4Fe-4S]2+ cluster + 2 S-Adenosyl-L-methionine + 2 Reduced [2Fe-2S] ferredoxin + 8 H+ <=> Dihydrolipoylprotein + [Fe-S] cluster scaffold protein + 2 Hydrogen sulfide + 4 Fe2+ + 2 L-Methionine + 2 5'-Deoxyadenosine + 2 Oxidized [2Fe-2S] ferredoxin (R12424, EC 2.8.1.8). Catalysed by lipoyl synthase: lipA (OU989_17650).
(3) Dihydrolipoylprotein <=> Enzyme N6-(dihydrolipoyl)lysine. Dihydrolipoylprotein + Lipoyl-carrier protein E2 <=> Glycine cleavage system H + Enzyme N6-(dihydrolipoyl)lysine (R12432, EC 2.3.1.204). Catalysed by lipoyl-[GcvH]:protein N-lipoyltransferase: OU989_02300.

[Cysteine biosynthesis, serine => cysteine (module M00021, complete in this genome)]
(1) L-Serine <=> O-Acetyl-L-serine. L-Serine + Acetyl-CoA <=> O-Acetyl-L-serine + CoA (R00586, EC 2.3.1.30). Catalysed by serine O-acetyltransferase: OU989_01915, cysE (OU989_21780).
(2) O-Acetyl-L-serine + Hydrogen sulfide <=> L-Cysteine. O-Acetyl-L-serine + Hydrogen sulfide <=> L-Cysteine + Acetate (R00897, EC 2.5.1.47). Catalysed by cysteine synthase: cysK (OU989_00500).

[Cobalamin biosynthesis, anaerobic, uroporphyrinogen III => sirohydrochlorin => cobyrinate a,c-diamide (module M00924, partly present)]
(1) Uroporphyrinogen III <=> Precorrin 2. Reaction R03194 (cobA), as in step 6 of module M00846.
(2) Precorrin 2 <=> Sirohydrochlorin. Reaction R03947 (OU989_13505), as in step 7 of module M00846.
(3) Sirohydrochlorin <=> Cobalt-sirohydrochlorin. Sirohydrochlorin + Cobalt ion <=> Cobalt-sirohydrochlorin + 2 H+ (R05807, EC 4.99.1.3). Catalysed by sirohydrochlorin cobaltochelatase: OU989_13550.
(4) Cobalt-sirohydrochlorin <=> Cobalt-factor III. Cobalt-sirohydrochlorin + S-Adenosyl-L-methionine <=> Cobalt-factor III + S-Adenosyl-L-homocysteine (R05808, EC 2.1.1.151). Catalysed by precorrin-2/cobalt-factor-2 C20-methyltransferase: cobI (OU989_13525).
(5) Cobalt-factor III <=> Cobalt-precorrin 4. S-Adenosyl-L-methionine + Cobalt-factor III + Reduced acceptor <=> S-Adenosyl-L-homocysteine + Cobalt-precorrin 4 + Acceptor (R11580, EC 2.1.1.272). Catalysed by cobalt-factor III methyltransferase: cobJ (OU989_13555).
(6) Cobalt-precorrin 4 <=> Cobalt-precorrin 5A. Cobalt-precorrin 4 + S-Adenosyl-L-methionine <=> Cobalt-precorrin 5A + S-Adenosyl-L-homocysteine (R05810, EC 2.1.1.271). Catalysed by precorrin-4/cobalt-precorrin-4 C11-methyltransferase: cobM (OU989_13520).
(7) Cobalt-precorrin 5A <=> Cobalt-precorrin 5B. Cobalt-precorrin 5A + H2O <=> Cobalt-precorrin 5B + Acetaldehyde (R07772, EC 3.7.1.12). Catalysed by cobalt-precorrin 5A hydrolase: OU989_13515.
(8) Cobalt-precorrin 5B <=> Cobalt-precorrin 6. Cobalt-precorrin 5B + S-Adenosyl-L-methionine <=> Cobalt-precorrin 6 + S-Adenosyl-L-homocysteine (R07773, EC 2.1.1.195). Catalysed by cobalt-precorrin-5B (C1)-methyltransferase: OU989_13535.
(9) Cobalt-precorrin 6 <=> Cobalt-dihydro-precorrin 6. Cobalt-precorrin 6 + NADH + H+ <=> Cobalt-dihydro-precorrin 6 + NAD+ (R05812, EC 1.3.1.106). Catalysed by precorrin-6A/cobalt-precorrin-6A reductase: cobK (OU989_13545).
(10) Cobalt-dihydro-precorrin 6 <=> Cobalt-precorrin 7. Cobalt-dihydro-precorrin 6 + S-Adenosyl-L-methionine <=> Cobalt-precorrin 7 + S-Adenosyl-L-homocysteine + CO2 (R07774, EC 2.1.1.196). Catalysed by precorrin-6B C5,15-methyltransferase / cobalt-precorrin-6B C5,C15-methyltransferase: cbiE (OU989_13530).
(11) Cobalt-precorrin 7 <=> Cobalt-precorrin 8. Cobalt-precorrin 7 + S-Adenosyl-L-methionine <=> Cobalt-precorrin 8 + S-Adenosyl-L-homocysteine (R07775, EC 2.1.1.289). Catalysed by precorrin-6B C5,15-methyltransferase / cobalt-precorrin-6B C5,C15-methyltransferase: cbiE.
(12) Cobalt-precorrin 8 <=> Cobyrinate (R05814, EC 5.4.99.60). Catalysed by precorrin-8X/cobalt-precorrin-8 methylmutase: OU989_13540.
(13) Cobyrinate <=> Cob(II)yrinate a,c diamide. Cobyrinate + 2 L-Glutamine + 2 ATP + 2 H2O <=> Cob(II)yrinate a,c diamide + 2 L-Glutamate + 2 ADP + 2 Orthophosphate (R05815, EC 6.3.5.11). Catalysed by cobyrinic acid a,c-diamide synthase: OU989_13510.

[Glycolysis (Embden-Meyerhof pathway), glucose => pyruvate (module M00001, partly present)]
(1) alpha-D-Glucose <=> alpha-D-Glucose 6-phosphate. Reaction R01786 or R02189 or R09085.
(2) alpha-D-Glucose 6-phosphate <=> D-Fructose 6-phosphate (R13199, EC 5.3.1.9). Catalysed by glucose-6-phosphate isomerase: OU989_03060.
(3) D-Fructose 6-phosphate <=> D-Fructose 1,6-bisphosphate. ATP + D-Fructose 6-phosphate <=> ADP + D-Fructose 1,6-bisphosphate (R00756, EC 2.7.1.11). Catalysed by 6-phosphofructokinase 1: pfkA (OU989_16420).
(4) D-Fructose 1,6-bisphosphate <=> Glycerone phosphate + D-Glyceraldehyde 3-phosphate. Reaction R01068 (OU989_02475), as in step 7 of module M00003.
(5) Glycerone phosphate <=> D-Glyceraldehyde 3-phosphate. Reaction R01015 (tpiA), as in step 6 of module M00003.
(6) D-Glyceraldehyde 3-phosphate <=> 3-Phospho-D-glyceroyl phosphate. Reaction R01061 (gap, OU989_16330), as in step 5 of module M00003. Alternatively: Reaction R01063 (OU989_16330), as in step 5 of module M00003.
(7) 3-Phospho-D-glyceroyl phosphate <=> 3-Phospho-D-glycerate. Reaction R01512 (OU989_18265), as in step 4 of module M00003.
(8) 3-Phospho-D-glycerate <=> 2-Phospho-D-glycerate. Reaction R01518 (OU989_10150, OU989_20855, gpmI), as in step 3 of module M00003.
(9) 2-Phospho-D-glycerate <=> Phosphoenolpyruvate. Reaction R00658 (eno), as in step 2 of module M00003.
(10) Phosphoenolpyruvate <=> Pyruvate. ATP + Pyruvate <=> ADP + Phosphoenolpyruvate (R00200, EC 2.7.1.40). Catalysed by pyruvate kinase: pyk (OU989_16415).

[Heme biosynthesis, plants and bacteria, glutamate => heme (module M00121, partly present)]
(1) L-Glutamate <=> L-Glutamyl-tRNA(Glu). tRNA(Glu) + L-Glutamate + ATP <=> L-Glutamyl-tRNA(Glu) + Diphosphate + AMP (R05578, EC 6.1.1.24). Catalysed by nondiscriminating glutamyl-tRNA synthetase: gltX (OU989_21785).
(2) L-Glutamyl-tRNA(Glu) <=> (S)-4-Amino-5-oxopentanoate. Reaction R04109 (hemA), as in step 1 of module M00926.
(3) (S)-4-Amino-5-oxopentanoate <=> 5-Aminolevulinate. Reaction R02272 (hemL, OU989_18995), as in step 2 of module M00926.
(4) 5-Aminolevulinate <=> Porphobilinogen. Reaction R00036 (hemB), as in step 3 of module M00926.
(5) Porphobilinogen <=> Hydroxymethylbilane. Reaction R00084 (hemC), as in step 4 of module M00926.
(6) Hydroxymethylbilane <=> Uroporphyrinogen III. Reaction R03165 (OU989_15750), as in step 5 of module M00926.
(7) Uroporphyrinogen III <=> Coproporphyrinogen III. Reaction R03197 (hemE), as in step 6 of module M00926.
(8) Coproporphyrinogen III <=> Protoporphyrinogen IX. Coproporphyrinogen III + 2 S-Adenosyl-L-methionine <=> Protoporphyrinogen IX + 2 CO2 + 2 L-Methionine + 2 5'-Deoxyadenosine (R06895, EC 1.3.98.3). Catalysed by oxygen-independent coproporphyrinogen III oxidase: hemW (OU989_15050), OU989_18695.
(9) Protoporphyrinogen IX <=> Protoporphyrin. Protoporphyrinogen IX + 3 Oxygen <=> Protoporphyrin + 3 Hydrogen peroxide (R03222, EC 1.3.3.4). Catalysed by protoporphyrinogen/coproporphyrinogen III oxidase: hemY, OU989_19700.
(10) Protoporphyrin <=> Heme. Protoporphyrin + Fe2+ <=> Heme + 2 H+ (R00310, EC 4.98.1.1). Catalysed by protoporphyrin/coproporphyrin ferrochelatase: hemH.

[Valine/isoleucine biosynthesis, pyruvate => valine / 2-oxobutanoate => isoleucine (module M00019, partly present)]
(1) Pyruvate <=> (S)-2-Acetolactate. (S)-2-Acetolactate + CO2 <=> 2 Pyruvate (R00226, EC 2.2.1.6). Catalysed by acetolactate synthase I/II/III large subunit: ilvB, OU989_22205; acetolactate synthase I/III small subunit: ilvN.
(2) (S)-2-Acetolactate <=> 3-Hydroxy-3-methyl-2-oxobutanoic acid (R05071, EC 1.1.1.86). Catalysed by ketol-acid reductoisomerase: ilvC (OU989_13265).
(3) 3-Hydroxy-3-methyl-2-oxobutanoic acid => (R)-2,3-Dihydroxy-3-methylbutanoate. (R)-2,3-Dihydroxy-3-methylbutanoate + NADP+ <=> 3-Hydroxy-3-methyl-2-oxobutanoic acid + NADPH + H+ (R04440, EC 1.1.1.86). Catalysed by ketol-acid reductoisomerase: ilvC.
- Alternative to steps 2-3: (S)-2-Acetolactate => (R)-2,3-Dihydroxy-3-methylbutanoate. (R)-2,3-Dihydroxy-3-methylbutanoate + NADP+ <=> (S)-2-Acetolactate + NADPH + H+ (R04439, EC 1.1.1.86). Catalysed by ketol-acid reductoisomerase: ilvC.
(4) (R)-2,3-Dihydroxy-3-methylbutanoate <=> 3-Methyl-2-oxobutanoic acid. (R)-2,3-Dihydroxy-3-methylbutanoate <=> 3-Methyl-2-oxobutanoic acid + H2O (R04441, EC 4.2.1.9). Catalysed by dihydroxy-acid dehydratase: ilvD (OU989_13280).
(5) 3-Methyl-2-oxobutanoic acid <=> L-Valine. Reaction R01214.
(6) New starting compound: 2-Oxobutanoate <=> (S)-2-Aceto-2-hydroxybutanoate. Pyruvate + 2-Oxobutanoate <=> (S)-2-Aceto-2-hydroxybutanoate + CO2 (R08648, EC 2.2.1.6). Catalysed by acetolactate synthase I/II/III large subunit: ilvB, OU989_22205; acetolactate synthase I/III small subunit: ilvN.
(7) (S)-2-Aceto-2-hydroxybutanoate <=> (R)-3-Hydroxy-3-methyl-2-oxopentanoate (R05069, EC 1.1.1.86). Catalysed by ketol-acid reductoisomerase: ilvC.
(8) (R)-3-Hydroxy-3-methyl-2-oxopentanoate => (R)-2,3-Dihydroxy-3-methylpentanoate. (R)-2,3-Dihydroxy-3-methylpentanoate + NADP+ <=> (R)-3-Hydroxy-3-methyl-2-oxopentanoate + NADPH + H+ (R05068, EC 1.1.1.86). Catalysed by ketol-acid reductoisomerase: ilvC.
(9) (R)-2,3-Dihydroxy-3-methylpentanoate <=> (S)-3-Methyl-2-oxopentanoic acid. (R)-2,3-Dihydroxy-3-methylpentanoate <=> (S)-3-Methyl-2-oxopentanoic acid + H2O (R05070, EC 4.2.1.9). Catalysed by dihydroxy-acid dehydratase: ilvD.
(10) (S)-3-Methyl-2-oxopentanoic acid <=> L-Isoleucine. Reaction R02199.

[Pentose phosphate pathway (Pentose phosphate cycle) (module M00004, partly present)]
(1) beta-D-Glucose 6-phosphate <=> D-Glucono-1,5-lactone 6-phosphate. Reaction R02736 or R10907.
(2) D-Glucono-1,5-lactone 6-phosphate <=> 6-Phospho-D-gluconate. Reaction R02035.
(3) 6-Phospho-D-gluconate <=> D-Ribulose 5-phosphate. 6-Phospho-D-gluconate + NADP+ <=> D-Ribulose 5-phosphate + CO2 + NADPH + H+ (R01528, EC 1.1.1.44). Catalysed by 6-phosphogluconate dehydrogenase: gnd (OU989_22170). Alternatively: 6-Phospho-D-gluconate + NAD+ <=> D-Ribulose 5-phosphate + CO2 + NADH + H+ (R10221, EC 1.1.1.343). Catalysed by 6-phosphogluconate dehydrogenase: gnd.
(4) D-Ribulose 5-phosphate <=> D-Xylulose 5-phosphate. Reaction R01529 (rpe), as in step 4 of module M00007.
(5) From the product of step 3: D-Ribulose 5-phosphate <=> D-Ribose 5-phosphate. Reaction R01056 (rpiB), as in step 5 of module M00007.
(6) D-Ribose 5-phosphate + D-Xylulose 5-phosphate <=> Sedoheptulose 7-phosphate + D-Glyceraldehyde 3-phosphate. Reaction R01641 (tkt), as in step 3 of module M00007.
(7) Sedoheptulose 7-phosphate + D-Glyceraldehyde 3-phosphate <=> D-Erythrose 4-phosphate + D-Fructose 6-phosphate. Reaction R08575 (fsa), as in step 2 of module M00007.
(8) D-Erythrose 4-phosphate + D-Xylulose 5-phosphate <=> D-Fructose 6-phosphate + D-Glyceraldehyde 3-phosphate. Reaction R01067 (tkt), as in step 1 of module M00007.
(9) D-Fructose 6-phosphate <=> alpha-D-Glucose 6-phosphate. Reaction R13199 (OU989_03060), as in step 2 of module M00001.
(10) alpha-D-Glucose 6-phosphate <=> beta-D-Glucose 6-phosphate (R02739, EC 5.3.1.9). Catalysed by glucose-6-phosphate isomerase: OU989_03060.

[Lysine biosynthesis, succinyl-DAP pathway, aspartate => lysine (module M00016, partly present)]
(1) L-Aspartate <=> 4-Phospho-L-aspartate. Reaction R00480 (OU989_09045, OU989_16120), as in step 1 of module M00017.
(2) 4-Phospho-L-aspartate <=> L-Aspartate 4-semialdehyde. Reaction R02291 (OU989_05045), as in step 2 of module M00017.
(3) L-Aspartate 4-semialdehyde <=> (2S,4S)-4-Hydroxy-2,3,4,5-tetrahydrodipicolinate. Reaction R10147 (dapA), as in step 3 of module M00527.
(4) (2S,4S)-4-Hydroxy-2,3,4,5-tetrahydrodipicolinate <=> 2,3,4,5-Tetrahydrodipicolinate. Reaction R04198 (dapB), as in step 4 of module M00527. Alternatively: Reaction R04199 (dapB), as in step 4 of module M00527.
(5) 2,3,4,5-Tetrahydrodipicolinate <=> N-Succinyl-2-L-amino-6-oxoheptanedioate. Reaction R04365.
(6) N-Succinyl-2-L-amino-6-oxoheptanedioate <=> N-Succinyl-LL-2,6-diaminoheptanedioate. N-Succinyl-LL-2,6-diaminoheptanedioate + 2-Oxoglutarate <=> N-Succinyl-2-L-amino-6-oxoheptanedioate + L-Glutamate (R04475, EC 2.6.1.17). Catalysed by acetylornithine/N-succinyldiaminopimelate aminotransferase: OU989_16595.
(7) N-Succinyl-LL-2,6-diaminoheptanedioate <=> LL-2,6-Diaminoheptanedioate. N-Succinyl-LL-2,6-diaminoheptanedioate + H2O <=> Succinate + LL-2,6-Diaminoheptanedioate (R02734, EC 3.5.1.18). Catalysed by succinyl-diaminopimelate desuccinylase: OU989_07870, pepV (OU989_16730), OU989_16925.
(8) LL-2,6-Diaminoheptanedioate <=> meso-2,6-Diaminoheptanedioate. Reaction R02735 (dapF), as in step 6 of module M00527.
(9) meso-2,6-Diaminoheptanedioate <=> L-Lysine. Reaction R00451 (lysA), as in step 7 of module M00527.

[Riboflavin biosynthesis, plants and bacteria, GTP => riboflavin/FMN/FAD (module M00125, partly present)]
(1) GTP <=> 2,5-Diamino-6-(5-phospho-D-ribosylamino)pyrimidin-4(3H)-one. GTP + 4 H2O <=> Formate + 2,5-Diamino-6-(5-phospho-D-ribosylamino)pyrimidin-4(3H)-one + 2 Orthophosphate (R00425, EC 3.5.4.25). Catalysed by GTP cyclohydrolase II: OU989_06050.
(2) 2,5-Diamino-6-(5-phospho-D-ribosylamino)pyrimidin-4(3H)-one <=> 5-Amino-6-(5'-phosphoribosylamino)uracil. 2,5-Diamino-6-(5-phospho-D-ribosylamino)pyrimidin-4(3H)-one + H2O <=> 5-Amino-6-(5'-phosphoribosylamino)uracil + Ammonia (R03459, EC 3.5.4.26). Catalysed by diaminohydroxyphosphoribosylaminopyrimidine deaminase / 5-amino-6-(5-phosphoribosylamino)uracil reductase: ribD (OU989_06055).
(3) 5-Amino-6-(5'-phosphoribosylamino)uracil <=> 5-Amino-6-(5'-phospho-D-ribitylamino)uracil. 5-Amino-6-(5'-phospho-D-ribitylamino)uracil + NADP+ <=> 5-Amino-6-(5'-phosphoribosylamino)uracil + NADPH + H+ (R03458, EC 1.1.1.193). Catalysed by diaminohydroxyphosphoribosylaminopyrimidine deaminase / 5-amino-6-(5-phosphoribosylamino)uracil reductase: ribD.
(4) 5-Amino-6-(5'-phospho-D-ribitylamino)uracil <=> 5-Amino-6-(1-D-ribitylamino)uracil. 5-Amino-6-(5'-phospho-D-ribitylamino)uracil + H2O <=> 5-Amino-6-(1-D-ribitylamino)uracil + Orthophosphate (R07280, EC 3.1.3.104). Catalysed by 5-amino-6-(5-phospho-D-ribitylamino)uracil phosphatase: OU989_03235.
(5) New starting compound: D-Ribulose 5-phosphate <=> L-3,4-Dihydroxybutan-2-one 4-phosphate. Reaction R07281.
(6) 5-Amino-6-(1-D-ribitylamino)uracil + L-3,4-Dihydroxybutan-2-one 4-phosphate <=> 6,7-Dimethyl-8-(D-ribityl)lumazine. 5-Amino-6-(1-D-ribitylamino)uracil + L-3,4-Dihydroxybutan-2-one 4-phosphate <=> 6,7-Dimethyl-8-(D-ribityl)lumazine + 2 H2O + Orthophosphate (R04457, EC 2.5.1.78). Catalysed by 6,7-dimethyl-8-ribityllumazine synthase: ribE (OU989_07115).
(7) 6,7-Dimethyl-8-(D-ribityl)lumazine <=> Riboflavin. 2 6,7-Dimethyl-8-(D-ribityl)lumazine <=> Riboflavin + 5-Amino-6-(1-D-ribitylamino)uracil (R00066, EC 2.5.1.9). Catalysed by riboflavin synthase: ribE (OU989_07105).
(8) Riboflavin <=> FMN. ATP + Riboflavin <=> ADP + FMN (R00549, EC 2.7.1.26). Catalysed by riboflavin kinase / FMN adenylyltransferase: ribF (OU989_04970), OU989_11480.
(9) FMN <=> FAD. ATP + FMN <=> Diphosphate + FAD (R00161, EC 2.7.7.2). Catalysed by riboflavin kinase / FMN adenylyltransferase: ribF, OU989_11480.

[Menaquinone biosynthesis, chorismate (+ polyprenyl-PP) => menaquinol (module M00116, partly present)]
(1) Chorismate <=> Isochorismate (R01717, EC 5.4.4.2). Catalysed by menaquinone-specific isochorismate synthase: OU989_17025.
(2) Isochorismate <=> 2-Succinyl-5-enolpyruvyl-6-hydroxy-3-cyclohexene-1-carboxylate. Isochorismate + 2-Oxoglutarate <=> 2-Succinyl-5-enolpyruvyl-6-hydroxy-3-cyclohexene-1-carboxylate + CO2 (R08165, EC 2.2.1.9). Catalysed by 2-succinyl-5-enolpyruvyl-6-hydroxy-3-cyclohexene-1-carboxylate synthase: menD (OU989_17020).
(3) 2-Succinyl-5-enolpyruvyl-6-hydroxy-3-cyclohexene-1-carboxylate <=> (1R,6R)-6-Hydroxy-2-succinylcyclohexa-2,4-diene-1-carboxylate. 2-Succinyl-5-enolpyruvyl-6-hydroxy-3-cyclohexene-1-carboxylate <=> (1R,6R)-6-Hydroxy-2-succinylcyclohexa-2,4-diene-1-carboxylate + Pyruvate (R08166, EC 4.2.99.20). Catalysed by 2-succinyl-6-hydroxy-2,4-cyclohexadiene-1-carboxylate synthase: menH (OU989_17015).
(4) (1R,6R)-6-Hydroxy-2-succinylcyclohexa-2,4-diene-1-carboxylate <=> 2-Succinylbenzoate. 2-Succinylbenzoate + H2O <=> (1R,6R)-6-Hydroxy-2-succinylcyclohexa-2,4-diene-1-carboxylate (R04031, EC 4.2.1.113). Catalysed by o-succinylbenzoate synthase: menC (OU989_02030), menC (OU989_20380).
(5) 2-Succinylbenzoate <=> 2-Succinylbenzoyl-CoA. ATP + 2-Succinylbenzoate + CoA <=> AMP + Diphosphate + 2-Succinylbenzoyl-CoA (R04030, EC 6.2.1.26). Catalysed by o-succinylbenzoate---CoA ligase: OU989_17005.
(6) 2-Succinylbenzoyl-CoA <=> 1,4-Dihydroxy-2-naphthoyl-CoA. 2-Succinylbenzoyl-CoA <=> 1,4-Dihydroxy-2-naphthoyl-CoA + H2O (R07263, EC 4.1.3.36). Catalysed by naphthoate synthase: menB (OU989_17010).
(7) 1,4-Dihydroxy-2-naphthoyl-CoA <=> 1,4-Dihydroxy-2-naphthoate. Reaction R07262.
(8) 1,4-Dihydroxy-2-naphthoate + all-trans-Polyprenyl diphosphate <=> Demethylmenaquinol. all-trans-Polyprenyl diphosphate + 1,4-Dihydroxy-2-naphthoate <=> Demethylmenaquinol + Diphosphate + CO2 (R10757, EC 2.5.1.74). Catalysed by 1,4-dihydroxy-2-naphthoate polyprenyltransferase: OU989_17030.
